Pathway: Fructose and mannose metabolism - Gardnerella vaginalis 409-05
KEGG pathway gva00051
Organism: Gardnerella vaginalis 409-05 (Prokaryotes > Bacteria > Actinomycetota > Gardnerella)
Genes are placed on KEGG's reference pathway by orthology. The organism may not use every step.
Only part of this genome's gene assignments is listed here.
Class: Metabolism > Carbohydrate metabolism

## Reactions
* D-Fructose => D-Fructose 6-phosphate. ATP + D-Fructose <=> ADP + D-Fructose 6-phosphate (R00760, EC 2.7.1.4). Catalysed by fructokinase: HMPREF0424_0462.
* D-Fructose 1,6-bisphosphate <=> D-Glyceraldehyde 3-phosphate. D-Fructose 1,6-bisphosphate <=> Glycerone phosphate + D-Glyceraldehyde 3-phosphate (R01068, EC 4.1.2.13). Catalysed by fructose-bisphosphate aldolase, class II: fbaA (HMPREF0424_0114).
* D-Glyceraldehyde 3-phosphate <=> Glycerone phosphate (R01015, EC 5.3.1.1). Catalysed by triosephosphate isomerase (TIM): tpiA (HMPREF0424_0907).
* D-Fructose 1-phosphate <=> Glycerone phosphate + D-Glyceraldehyde (R02568, EC 4.1.2.13). Catalysed by fructose-bisphosphate aldolase, class II: fbaA.
